AGORA2 Streptococcus pneumoniae GA07228: Tetrahydrobiopterin metabolism
Organism: Streptococcus pneumoniae GA07228
3 reactions and 2 genes.

- 6,7-dihydrobiopterin + H+ + NADH → NAD+ + 5,6,7,8-tetrahydrobiopterin in the cytosol. 6, 7-Dihydropteridine Reductase (EC 1.5.1.34), encoded by SPAR13_RS06020. MetaNetX MNXR97436.
- GTP + H2O → 7,8-dihydroneopterin 3-triphosphate(4-) + Formate + H+ in the cytosol. GTP Cyclohydrolase I (EC 3.5.4.16), encoded by 760754.3.328_1.peg. Rhea 17476; KEGG R00424; MetaNetX MNXR100453.
- 6,7-dihydrobiopterin + H+ + NADPH → NADP+ + 5,6,7,8-tetrahydrobiopterin in the cytosol. NADPH:6, 7-Dihydropteridine Oxidoreductase Ec:1.5.1.34, encoded by SPAR13_RS06020. MetaNetX MNXR105334.